Cardiolipin Biosynthesis CL(8:0/i-14:0/i-17:0/22:0) (SMP0497445)

Organism: Mus musculus
Category: Metabolite Pathway / Metabolic

Description
Cardiolipin (CL) is an important component of the inner mitochondrial membrane where it constitutes about 20% of the total lipid composition. It is essential for the optimal function of numerous enzymes that are involved in mitochondrial energy metabolism (Wikipedia). Cardiolipin biosynthesis occurs mainly in the mitochondria, but there also exists an alternative synthesis route for CDP-diacylglycerol that takes place in the endoplasmic reticulum. This second route may supplement this pathway. All membrane-localized enzymes are coloured dark green in the image. First, dihydroxyacetone phosphate (or glycerone phosphate) from glycolysis is used by the cytosolic enzyme glycerol-3-phosphate dehydrogenase [NAD(+)] to synthesize sn-glycerol 3-phosphate. Second, the mitochondrial outer membrane enzyme glycerol-3-phosphate acyltransferase esterifies an acyl-group to the sn-1 position of sn-glycerol 3-phosphate to form 1-acyl-sn-glycerol 3-phosphate (lysophosphatidic acid or LPA). Third, the enzyme 1-acyl-sn-glycerol-3-phosphate acyltransferase converts LPA into phosphatidic acid (PA or 1,2-diacyl-sn-glycerol 3-phosphate) by esterifying an acyl-group to the sn-2 position of the glycerol backbone. PA is then transferred to the inner mitochondrial membrane to continue cardiolipin synthesis. Fourth, magnesium-dependent phosphatidate cytidylyltransferase catalyzes the conversion of PA into CDP-diacylglycerol. Fifth, CDP-diacylglycerol--glycerol-3-phosphate 3-phosphatidyltransferase synthesizes phosphatidylglycerophosphate (PGP). Sixth, phosphatidylglycerophosphatase and protein-tyrosine phosphatase dephosphorylates PGP to form phosphatidylglycerol (PG). Last, cardiolipin synthase catalyzes the synthesis of cardiolipin by transferring a phosphatidyl group from a second CDP-diacylglycerol to PG. It requires a divalent metal cation cofactor.

Reactions among these elements
1. Dihydroxyacetone phosphate + NADH => Glycerol 3-phosphate + NAD; enzyme: Glycerol-3-phosphate dehydrogenase [NAD(+)], cytoplasmic (Gpd1)
2. Octanoyl-CoA + Glycerol 3-phosphate => Coenzyme A + LysoPA(8:0/0:0); enzyme: Glycerol-3-phosphate acyltransferase (Gpam)
3. LysoPA(8:0/0:0) + Isotetradecanoyl-CoA => Coenzyme A + PA(8:0/i-14:0); enzyme: 1-Acyl-sn-glycerol-3-phosphate acyltransferase epsilon

Proteins
Glycerol-3-phosphate dehydrogenase [NAD(+)], cytoplasmic (Gpd1, P13707); Glycerol-3-phosphate dehydrogenase [NAD(+)], cytoplasmic (Gpd1, Q5DTS5); 1-Acyl-sn-glycerol-3-phosphate acyltransferase epsilon (Agpat5, Q9D1E8); 1-acyl-sn-glycerol-3-phosphate acyltransferase epsilon (Agpat5, Q8CGN6); Phosphatidate cytidylyltransferase 2 (Cds2, Q99L43); Phosphatidate cytidylyltransferase 2 (Cds2, Q6NSU1); CDP-diacylglycerol--glycerol-3-phosphate 3-phosphatidyltransferase, mitochondrial (Pgs1, Q8BHF7); CDP-diacylglycerol--glycerol-3-phosphate 3-phosphatidyltransferase, mitochondrial (Pgs1, Q8R4R7); Phosphatidylglycerophosphatase and protein-tyrosine phosphatase 1 (Ptpmt1, Q66GT5); Phosphatidylglycerophosphatase and protein-tyrosine phosphatase 1 (Ptpmt1, Q9D622); Glycerol-3-phosphate acyltransferase; Cardiolipin synthase

Genes in the diagram
Gpam, Crls1

Metabolites
Coenzyme A; Cytidine monophosphate; Cytidine triphosphate; Dihydroxyacetone phosphate; Glycerol 3-phosphate; Hydrogen Ion; Isotetradecanoyl-CoA; LysoPA(8:0/0:0); NAD; NADH; Octanoyl-CoA; PA(8:0/i-14:0); PG(16:0/16:0); Phosphate; Pyrophosphate; Water

References
PMID 3027100, PMID 3755721, PMID 3015943, PMID 1721057, PMID 16682971, PMID 16141072